# Valine, leucine and isoleucine biosynthesis - Thauera sp. JM12B12
KEGG pathway thaj00290
Organism: Thauera sp. JM12B12 (Prokaryotes > Bacteria > Betaproteobacteria > Thauera)
The steps and any description are KEGG's general ones. This genome's genes are matched to them by orthology.
Only part of this genome's gene assignments is listed here.
Class: Metabolism > Amino acid metabolism

[Reactions]
* Pyruvate => (S)-2-Acetolactate. (S)-2-Acetolactate + CO2 <=> 2 Pyruvate (R00226, EC 2.2.1.6). Catalysed by acetolactate synthase I/III small subunit: ilvN (AAG895_06565), ilvN (AAG895_12725).
* 2-Oxobutanoate => (S)-2-Aceto-2-hydroxybutanoate. Pyruvate + 2-Oxobutanoate <=> (S)-2-Aceto-2-hydroxybutanoate + CO2 (R08648, EC 2.2.1.6). Catalysed by acetolactate synthase I/III small subunit: ilvN.
* L-Threonine => 2-Oxobutanoate. L-Threonine <=> 2-Oxobutanoate + Ammonia (R00996, EC 4.3.1.19). Catalysed by threonine dehydratase: ilvA (AAG895_02820), eutB (AAG895_07960).
* (R)-2-Methylmalate => 2-Methylmaleate. (R)-2-Methylmalate <=> 2-Methylmaleate + H2O (R03896, EC 4.2.1.35). Catalysed by 3-isopropylmalate/(R)-2-methylmalate dehydratase small subunit: leuD (AAG895_06595).
* 2-Methylmaleate => D-erythro-3-Methylmalate. 2-Methylmaleate + H2O <=> D-erythro-3-Methylmalate (R03898, EC 4.2.1.35). Catalysed by 3-isopropylmalate/(R)-2-methylmalate dehydratase small subunit: leuD.
* D-erythro-3-Methylmalate => 2-Oxobutanoate. 2-Oxobutanoate + CO2 + NADH + H+ <=> D-erythro-3-Methylmalate + NAD+ (R00994, EC 1.1.1.85). Catalysed by 3-isopropylmalate dehydrogenase: leuB (AAG895_06600).
* alpha-Isopropylmalate <=> 2-Isopropylmaleate. alpha-Isopropylmalate <=> 2-Isopropylmaleate + H2O (R03968, EC 4.2.1.33). Catalysed by 3-isopropylmalate/(R)-2-methylmalate dehydratase small subunit: leuD.
* (2R,3S)-3-Isopropylmalate <=> 2-Isopropylmaleate. (2R,3S)-3-Isopropylmalate <=> 2-Isopropylmaleate + H2O (R04001, EC 4.2.1.33). Catalysed by 3-isopropylmalate/(R)-2-methylmalate dehydratase small subunit: leuD.
* (2R,3S)-3-Isopropylmalate <=> (2S)-2-Isopropyl-3-oxosuccinate. (2R,3S)-3-Isopropylmalate + NAD+ <=> (2S)-2-Isopropyl-3-oxosuccinate + NADH + H+ (R04426, EC 1.1.1.85). Catalysed by 3-isopropylmalate dehydrogenase: leuB.

[Modules complete in this genome]
* Isoleucine biosynthesis, threonine => 2-oxobutanoate => isoleucine (M00570)
